Bacteroides sp. 20_3 (Tharos-ux/miscoto_tp): Glycerophospholipid metabolism (part 1 of 2)
Organism: Parabacteroides sp. 20_3
183 reactions and 22 genes.

1. 14-methyl-hexa-decanoyl-ACP[acyl-carrier-protein] transferase (AIHPDCOATA), EC 2.3.1.180
   Coenzyme A + 14-methyl-hexa-decanoyl-ACP <=> acyl carrier protein + fa12coa,Anteiso-C17:0 CoA Anteisoheptadecanoyl-CoA  (cytosol)
   Genes: 0000000.0.peg.1520

2. 2-methylbutanoyl-CoA[acyl-carrier-protein] transferase (2MBCOATA), EC 2.3.1.180
   2-methylbutanoyl-CoA(4-) + acyl carrier protein <=> Coenzyme A + 2-methylbutanoyl-ACP,2-methylbutyryl-ACP  (cytosol)
   Genes: 0000000.0.peg.1520

3. 12-methyl-tetra-decanoyl-ACP[acyl-carrier-protein] transferase (AIPDCOATA), EC 2.3.1.180
   Coenzyme A + 12-methyl-tetra-decanoyl-ACP <=> acyl carrier protein + fa4coa,Anteiso-C15:0 CoA Anteisopentadecanoyl-CoA  (cytosol)
   Genes: 0000000.0.peg.1520

4. 2-methylpropionyl-CoA[acyl-carrier-protein] transferase (IBCOATA), EC 2.3.1.180
   acyl carrier protein + isobutyryl-CoA(4-) <=> Coenzyme A + 2-methylpropionyl-ACP,isobutyryl-ACP  (cytosol)
   Genes: 0000000.0.peg.1520

5. 14-methyl-pentadecanoyl-ACP[acyl-carrier-protein] transferase (IHDCOATA), EC 2.3.1.180
   Coenzyme A + 14-methyl-pentadecanoyl-ACP <=> acyl carrier protein + fa6coa,Iso-C16:0 CoA Isohexadecanoyl-CoA  (cytosol)
   Genes: 0000000.0.peg.1520

6. 15-methyl-hexa-decanoyl-ACP[acyl-carrier-protein] transferase (IHPDCOATA), EC 2.3.1.180
   Coenzyme A + 15-methyl-hexa-decanoyl-ACP <=> acyl carrier protein + fa11coa, Iso-C17:0 CoA Isoheptadecanoyl-CoA  (cytosol)
   Genes: 0000000.0.peg.1520

7. 13-methyl-tetra-decanoyl-ACP[acyl-carrier-protein] transferase (IPDCOATA), EC 2.3.1.180
   Coenzyme A + 13-methyl-tetra-decanoyl-ACP <=> acyl carrier protein + fa3coa,Iso-C15:0 CoA Isopentadecanoyl-CoA  (cytosol)
   Genes: 0000000.0.peg.1520

8. 12-methyl-tridecanoyl-ACP[acyl-carrier-protein] transferase (ITDCOATA), EC 2.3.1.180
   Coenzyme A + 12-methyl-tridecanoyl-ACP <=> acyl carrier protein + fa1coa,Iso-C14:0 CoA Isotetradecanoyl-CoA  (cytosol)
   Genes: 0000000.0.peg.1520

9. 3-methylbutanoyl-CoA[acyl-carrier-protein] transferase (IVCOATA), EC 2.3.1.180
   acyl carrier protein + Isovaleryl-CoA <=> Coenzyme A + 3-methylbutanoyl-ACP,isovaleryl-ACP  (cytosol)
   Genes: 0000000.0.peg.1520

10. hexadecanoyl-ACP[acyl-carrier-protein] transferase (PMTCOATA), EC 2.3.1.180
   Coenzyme A + Palmitoyl-ACP (n-C16:0ACP) <=> acyl carrier protein + Palmitoyl-CoA (n-C16:0CoA)  (cytosol)
   Genes: 0000000.0.peg.1520

11. stearyl-ACP[acyl-carrier-protein] transferase (STCOATA), EC 2.3.1.180
   Coenzyme A + Octadecanoyl-ACP (n-C18:0ACP) <=> acyl carrier protein + Stearoyl-CoA (n-C18:0CoA)  (cytosol)
   Genes: 0000000.0.peg.1520

12. tetradecanoyl-ACP[acyl-carrier-protein] transferase (TDCOATA), EC 2.3.1.180
   Coenzyme A + Myristoyl-ACP (n-C14:0ACP) <=> acyl carrier protein + Tetradecanoyl-CoA (n-C14:0CoA)  (cytosol)
   Genes: 0000000.0.peg.1520

13. myristoyl-1-acylglycerol-3-phosphate O-acyltransferase (ACOAAGPAT140), EC 2.3.1.51
   1-tetradecanoyl-sn-glycerol 3-phosphate + Tetradecanoyl-CoA (n-C14:0CoA) => Coenzyme A + 1,2-ditetradecanoyl-sn-glycerol 3-phosphate  (cytosol)
   Genes: 0000000.0.peg.4440

14. CDP-diacylglycerol synthetase (n-C14:0) (DASYN140), EC 2.7.7.41
   proton + 1,2-ditetradecanoyl-sn-glycerol 3-phosphate + CTP => Diphosphate + CDP-1,2-ditetradecanoylglycerol  (cytosol)
   Genes: 0000000.0.peg.1793

15. Phosphatidylserine syntase (n-C14:0) (PSSA140), EC 2.7.8.8
   L-serine + CDP-1,2-ditetradecanoylglycerol => proton + CMP + phosphatidylserine (ditetradecanoyl, n-C14:0)  (cytosol)
   Genes: 0000000.0.peg.3385

16. Phosphatidylserine decarboxylase (n-C14:0) (PSD140), EC 4.1.1.65
   proton + phosphatidylserine (ditetradecanoyl, n-C14:0) => carbon dioxide + phosphatidylethanolamine (ditetradecanoyl, n-C14:0)  (cytosol)
   Genes: 0000000.0.peg.3386

17. Phospholipase A1 (phosphatidylethanolamine, n-C14:0) (PLIPA1E140), EC 3.1.1.32
   Water + phosphatidylethanolamine (ditetradecanoyl, n-C14:0) => proton + tetradecanoate (n-C14:0) + 2-Acyl-sn-glycero-3-phosphoethanolamine (n-C14:0)  (cytosol)
   Genes: 0000000.0.peg.1441

18. Lysophospholipase L2 (2-acylglycerophosphoethanolamine, n-C14:0) (LPLIPAL2E140), EC 3.1.1.5
   Water + 2-Acyl-sn-glycero-3-phosphoethanolamine (n-C14:0) => proton + tetradecanoate (n-C14:0) + sn-Glycero-3-phosphoethanolamine  (cytosol)
   Genes: 0000000.0.peg.4438

19. Glycerophosphodiester phosphodiesterase (Glycerophosphoethanolamine) (GPDDA2), EC 3.1.4.46
   Water + sn-Glycero-3-phosphoethanolamine => proton + Glycerol 3-phosphate + etha  (cytosol)
   Genes: 0000000.0.peg.3716 or 0000000.0.peg.4039

20. glycerol-3-phosphate cytidylyltransferase (G3PCT), EC 2.7.7.39
   proton + CTP + Glycerol 3-phosphate => Diphosphate + CDPglycerol  (cytosol)
   Genes: 0000000.0.peg.1107 or 0000000.0.peg.2289

21. glycerol-3-phosphate dehydrogenase (NAD) (G3PD1), EC 1.1.1.94
   Nicotinamide adenine dinucleotide + Glycerol 3-phosphate <=> proton + Nicotinamide adenine dinucleotide - reduced + Dihydroxyacetone phosphate  (cytosol)
   Genes: 0000000.0.peg.1065

22. alkaline phosphatase (ALKP), EC 3.1.3.1
   Water + Dihydroxyacetone phosphate => hydrogenphosphate + glycerone  (cytosol)
   Genes: 0000000.0.peg.2924 or 0000000.0.peg.3628 or (0000000.0.peg.4798 and 0000000.0.peg.4800)

23. dihydroxyacetone kinase (DHAK), EC 2.7.1.29
   ATP + glycerone => proton + ADP + Dihydroxyacetone phosphate  (cytosol)
   Genes: 0000000.0.peg.3160 and 0000000.0.peg.3161

24. glycerol-3-phosphate dehydrogenase (NADP) (G3PD2), EC 1.1.1.94
   Nicotinamide adenine dinucleotide phosphate + Glycerol 3-phosphate <=> proton + Nicotinamide adenine dinucleotide phosphate - reduced + Dihydroxyacetone phosphate  (cytosol)
   Genes: 0000000.0.peg.1065

25. Phospholipase A2 (phosphatidylethanolamine, n-C14:0) (PLIPA2E140), EC 3.1.1.4
   Water + phosphatidylethanolamine (ditetradecanoyl, n-C14:0) => proton + tetradecanoate (n-C14:0) + 1-Acyl-sn-glycero-3-phosphoethanolamine (n-C14:0)  (cytosol)
   Genes: 0000000.0.peg.1441

26. Lysophospholipase L1 (2-acylglycerophosphoethanolamine, n-C14:0) (LPLIPAL1E140), EC 3.1.1.5
   Water + 1-Acyl-sn-glycero-3-phosphoethanolamine (n-C14:0) => proton + tetradecanoate (n-C14:0) + sn-Glycero-3-phosphoethanolamine  (cytosol)
   Genes: 0000000.0.peg.4438

27. Phospholipase A1 (phosphatidate, n-C14:0) (PLIPA1A140), EC 3.1.1.32
   Water + 1,2-ditetradecanoyl-sn-glycerol 3-phosphate => tetradecanoate (n-C14:0) + 2-tetradecanoyl-sn-glycerol 3-phosphate  (cytosol)
   Genes: 0000000.0.peg.1441

28. Lysophospholipase L2 (2-acylglycerophosphotidate, n-C14:0) (LPLIPAL2A140), EC 3.1.1.5
   Water + 2-tetradecanoyl-sn-glycerol 3-phosphate => 2 proton + tetradecanoate (n-C14:0) + Glycerol 3-phosphate  (cytosol)
   Genes: 0000000.0.peg.4438

29. Phospholipase A2 (phosphatidate, n-C14:0) (PLIPA2A140), EC 3.1.1.4
   Water + 1,2-ditetradecanoyl-sn-glycerol 3-phosphate => proton + 1-tetradecanoyl-sn-glycerol 3-phosphate + tetradecanoate (n-C14:0)  (cytosol)
   Genes: 0000000.0.peg.1441

30. 1-tetradecanoyl-sn-glycerol 3-phosphate O-acyltransferase (n-C14:0) (AGPAT140), EC 2.3.1.51
   Myristoyl-ACP (n-C14:0ACP) + 1-tetradecanoyl-sn-glycerol 3-phosphate => acyl carrier protein + 1,2-ditetradecanoyl-sn-glycerol 3-phosphate  (cytosol)
   Genes: 0000000.0.peg.4440

31. Lysophospholipase L1 (2-acylglycerophosphotidate, n-C14:0) (LPLIPAL1A140), EC 3.1.1.5
   Water + 1-tetradecanoyl-sn-glycerol 3-phosphate => proton + tetradecanoate (n-C14:0) + Glycerol 3-phosphate  (cytosol)
   Genes: 0000000.0.peg.4438

32. stearoyl-1-acylglycerol-3-phosphate O-acyltransferase (ACOAAGPAT180), EC 2.3.1.51
   Stearoyl-CoA (n-C18:0CoA) + 1-octadecanoyl-sn-glycerol 3-phosphate => Coenzyme A + 1,2-dioctadecanoyl-sn-glycerol 3-phosphate  (cytosol)
   Genes: 0000000.0.peg.4440

33. CDP-diacylglycerol synthetase (n-C18:0) (DASYN180), EC 2.7.7.41
   proton + 1,2-dioctadecanoyl-sn-glycerol 3-phosphate + CTP => Diphosphate + CDP-1,2-dioctadecanoylglycerol  (cytosol)
   Genes: 0000000.0.peg.1793

34. Phosphatidylserine syntase (n-C18:0) (PSSA180), EC 2.7.8.8
   L-serine + CDP-1,2-dioctadecanoylglycerol => proton + CMP + phosphatidylserine (dioctadecanoyl, n-C18:0)  (cytosol)
   Genes: 0000000.0.peg.3385

35. Phosphatidylserine decarboxylase (n-C18:0) (PSD180), EC 4.1.1.65
   proton + phosphatidylserine (dioctadecanoyl, n-C18:0) => carbon dioxide + phosphatidylethanolamine (dioctadecanoyl, n-C18:0)  (cytosol)
   Genes: 0000000.0.peg.3386

36. Phospholipase A2 (phosphatidylethanolamine, n-C18:0) (PLIPA2E180), EC 3.1.1.4
   Water + phosphatidylethanolamine (dioctadecanoyl, n-C18:0) => proton + octadecanoate (n-C18:0) + 1-Acyl-sn-glycero-3-phosphoethanolamine (n-C18:0)  (cytosol)
   Genes: 0000000.0.peg.1441

37. Lysophospholipase L1 (2-acylglycerophosphoethanolamine, n-C18:0) (LPLIPAL1E180), EC 3.1.1.5
   Water + 1-Acyl-sn-glycero-3-phosphoethanolamine (n-C18:0) => proton + octadecanoate (n-C18:0) + sn-Glycero-3-phosphoethanolamine  (cytosol)
   Genes: 0000000.0.peg.4438

38. Phospholipase A1 (phosphatidylethanolamine, n-C18:0), reversed (PLIPA1E180rev), EC 3.1.1.32
   proton + octadecanoate (n-C18:0) + 2-Acyl-sn-glycero-3-phosphoethanolamine (n-C18:0) => Water + phosphatidylethanolamine (dioctadecanoyl, n-C18:0)  (cytosol)
   Genes: 0000000.0.peg.1441

39. Phospholipase A1 (phosphatidate, n-C18:0) (PLIPA1A180), EC 3.1.1.32
   Water + 1,2-dioctadecanoyl-sn-glycerol 3-phosphate => octadecanoate (n-C18:0) + 2-octadecanoyl-sn-glycerol 3-phosphate  (cytosol)
   Genes: 0000000.0.peg.1441

40. Lysophospholipase L2 (2-acylglycerophosphotidate, n-C18:0) (LPLIPAL2A180), EC 3.1.1.5
   Water + 2-octadecanoyl-sn-glycerol 3-phosphate => 2 proton + octadecanoate (n-C18:0) + Glycerol 3-phosphate  (cytosol)
   Genes: 0000000.0.peg.4438

41. Phospholipase A2 (phosphatidate, n-C18:0) (PLIPA2A180), EC 3.1.1.4
   Water + 1,2-dioctadecanoyl-sn-glycerol 3-phosphate => proton + 1-octadecanoyl-sn-glycerol 3-phosphate + octadecanoate (n-C18:0)  (cytosol)
   Genes: 0000000.0.peg.1441

42. 1-octadecanoyl-sn-glycerol 3-phosphate O-acyltransferase (n-C18:0) (AGPAT180), EC 2.3.1.51
   1-octadecanoyl-sn-glycerol 3-phosphate + Octadecanoyl-ACP (n-C18:0ACP) => acyl carrier protein + 1,2-dioctadecanoyl-sn-glycerol 3-phosphate  (cytosol)
   Genes: 0000000.0.peg.4440

43. Lysophospholipase L1 (2-acylglycerophosphotidate, n-C18:0) (LPLIPAL1A180), EC 3.1.1.5
   Water + 1-octadecanoyl-sn-glycerol 3-phosphate => proton + octadecanoate (n-C18:0) + Glycerol 3-phosphate  (cytosol)
   Genes: 0000000.0.peg.4438

44. palmitoyl-1-acylglycerol-3-phosphate O-acyltransferase (ACOAAGPAT160), EC 2.3.1.51
   Palmitoyl-CoA (n-C16:0CoA) + 1-hexadecanoyl-sn-glycerol 3-phosphate => Coenzyme A + 1,2-dihexadecanoyl-sn-glycerol 3-phosphate  (cytosol)
   Genes: 0000000.0.peg.4440

45. CDP-diacylglycerol synthetase (n-C16:0) (DASYN160), EC 2.7.7.41
   proton + 1,2-dihexadecanoyl-sn-glycerol 3-phosphate + CTP => Diphosphate + CDP-1,2-dihexadecanoylglycerol  (cytosol)
   Genes: 0000000.0.peg.1793

46. Phosphatidylserine syntase (n-C16:0) (PSSA160), EC 2.7.8.8
   L-serine + CDP-1,2-dihexadecanoylglycerol => proton + CMP + phosphatidylserine (dihexadecanoyl, n-C16:0)  (cytosol)
   Genes: 0000000.0.peg.3385

47. Phosphatidylserine decarboxylase (n-C16:0) (PSD160), EC 4.1.1.65
   proton + phosphatidylserine (dihexadecanoyl, n-C16:0) => carbon dioxide + phosphatidylethanolamine (dihexadecanoyl, n-C16:0)  (cytosol)
   Genes: 0000000.0.peg.3386

48. Phospholipase A1 (phosphatidylethanolamine, n-C16:0) (PLIPA1E160), EC 3.1.1.32
   Water + phosphatidylethanolamine (dihexadecanoyl, n-C16:0) => proton + Hexadecanoate (n-C16:0) + 2-Acyl-sn-glycero-3-phosphoethanolamine (n-C16:0)  (cytosol)
   Genes: 0000000.0.peg.1441

49. Lysophospholipase L2 (2-acylglycerophosphoethanolamine, n-C16:0) (LPLIPAL2E160), EC 3.1.1.5
   Water + 2-Acyl-sn-glycero-3-phosphoethanolamine (n-C16:0) => proton + Hexadecanoate (n-C16:0) + sn-Glycero-3-phosphoethanolamine  (cytosol)
   Genes: 0000000.0.peg.4438

50. Phospholipase A2 (phosphatidylethanolamine, n-C16:0) (PLIPA2E160), EC 3.1.1.4
   Water + phosphatidylethanolamine (dihexadecanoyl, n-C16:0) => proton + Hexadecanoate (n-C16:0) + 1-Acyl-sn-glycero-3-phosphoethanolamine (n-C16:0)  (cytosol)
   Genes: 0000000.0.peg.1441

51. Lysophospholipase L1 (2-acylglycerophosphoethanolamine, n-C16:0) (LPLIPAL1E160), EC 3.1.1.5
   Water + 1-Acyl-sn-glycero-3-phosphoethanolamine (n-C16:0) => proton + Hexadecanoate (n-C16:0) + sn-Glycero-3-phosphoethanolamine  (cytosol)
   Genes: 0000000.0.peg.4438

52. Phospholipase A1 (phosphatidate, n-C16:0) (PLIPA1A160), EC 3.1.1.32
   Water + 1,2-dihexadecanoyl-sn-glycerol 3-phosphate => Hexadecanoate (n-C16:0) + 2-hexadecanoyl-sn-glycerol 3-phosphate  (cytosol)
   Genes: 0000000.0.peg.1441

53. Lysophospholipase L2 (2-acylglycerophosphotidate, n-C16:0) (LPLIPAL2A160), EC 3.1.1.5
   Water + 2-hexadecanoyl-sn-glycerol 3-phosphate => 2 proton + Hexadecanoate (n-C16:0) + Glycerol 3-phosphate  (cytosol)
   Genes: 0000000.0.peg.4438

54. Phospholipase A2 (phosphatidate, n-C16:0) (PLIPA2A160), EC 3.1.1.4
   Water + 1,2-dihexadecanoyl-sn-glycerol 3-phosphate => proton + 1-hexadecanoyl-sn-glycerol 3-phosphate + Hexadecanoate (n-C16:0)  (cytosol)
   Genes: 0000000.0.peg.1441

55. 1-hexadecanoyl-sn-glycerol 3-phosphate O-acyltransferase (n-C16:0) (AGPAT160), EC 2.3.1.51
   Palmitoyl-ACP (n-C16:0ACP) + 1-hexadecanoyl-sn-glycerol 3-phosphate => acyl carrier protein + 1,2-dihexadecanoyl-sn-glycerol 3-phosphate  (cytosol)
   Genes: 0000000.0.peg.4440

56. Lysophospholipase L1 (2-acylglycerophosphotidate, n-C16:0) (LPLIPAL1A160), EC 3.1.1.5
   Water + 1-hexadecanoyl-sn-glycerol 3-phosphate => proton + Hexadecanoate (n-C16:0) + Glycerol 3-phosphate  (cytosol)
   Genes: 0000000.0.peg.4438

57. isotetradecanoyl-1-acylglycerol-3-phosphate O-acyltransferase (ACOAAGPATI14), EC 2.3.1.51
   fa1coa,Iso-C14:0 CoA Isotetradecanoyl-CoA + 1-isotetradecanoyl-sn-glycerol 3-phosphate (12-methyl-tridecanoyl, iso-C14) => proton + Coenzyme A + 1,2-diisotetradecanoyl-sn-glycerol 3-phosphate (12-methyl-tridecanoyl, iso-C14)  (cytosol)
   Genes: 0000000.0.peg.4440

58. isotetradecanoyl-phosphatidate cytidylyltransferase (DASYNI14), EC 2.7.7.41
   proton + 1,2-diisotetradecanoyl-sn-glycerol 3-phosphate (12-methyl-tridecanoyl, iso-C14) + CTP => Diphosphate + CDP-1,2-diisotetradecanoylglycerol (12-methyl-tridecanoyl, iso-C14)  (cytosol)
   Genes: 0000000.0.peg.1793

59. isotetradecanoyl-CDPdiacylglycerol-serine O-phosphatidyltransferase (PSSAI14), EC 2.7.8.8
   L-serine + CDP-1,2-diisotetradecanoylglycerol (12-methyl-tridecanoyl, iso-C14) => proton + CMP + Phosphatidylserine (12-methyl-tridecanoyl, iso-C14)  (cytosol)
   Genes: 0000000.0.peg.3385

60. isotetradecanoyl-phosphatidylserine decarboxylase (PSDI14), EC 4.1.1.65
   proton + Phosphatidylserine (12-methyl-tridecanoyl, iso-C14) => carbon dioxide + Phosphatidylethanolamine (12-methyl-tridecanoyl, iso-C14)  (cytosol)
   Genes: 0000000.0.peg.3386

61. isopentadecanoyl-1-acylglycerol-3-phosphate O-acyltransferase (ACOAAGPATI15), EC 2.3.1.51
   fa3coa,Iso-C15:0 CoA Isopentadecanoyl-CoA + 1-isopentadecanoyl-sn-glycerol 3-phosphate (13-methyl-tetradecanoyl, iso-C15) => proton + Coenzyme A + 1,2-diisopentadecanoyl-sn-glycerol 3-phosphate (13-methyl-tetradecanoyl, iso-C15)  (cytosol)
   Genes: 0000000.0.peg.4440

62. isopentadecanoyl-phosphatidate cytidylyltransferase (DASYNI15), EC 2.7.7.41
   proton + 1,2-diisopentadecanoyl-sn-glycerol 3-phosphate (13-methyl-tetradecanoyl, iso-C15) + CTP => Diphosphate + CDP-1,2-diisopentadecanoylglycerol (13-methyl-tetradecanoyl, iso-C15)  (cytosol)
   Genes: 0000000.0.peg.1793

63. isopentadecanoyl-CDPdiacylglycerol-serine O-phosphatidyltransferase (PSSAI15), EC 2.7.8.8
   L-serine + CDP-1,2-diisopentadecanoylglycerol (13-methyl-tetradecanoyl, iso-C15) => proton + CMP + Phosphatidylserine (13-methyl-tetradecanoyl, iso-C15)  (cytosol)
   Genes: 0000000.0.peg.3385

64. isopentadecanoyl-phosphatidylserine decarboxylase (PSDI15), EC 4.1.1.65
   proton + Phosphatidylserine (13-methyl-tetradecanoyl, iso-C15) => carbon dioxide + Phosphatidylethanolamine (13-methyl-tetradecanoyl, iso-C15)  (cytosol)
   Genes: 0000000.0.peg.3386

65. isoheptadecanoyl-1-acylglycerol-3-phosphate O-acyltransferase (ACOAAGPATI17), EC 2.3.1.51
   fa11coa, Iso-C17:0 CoA Isoheptadecanoyl-CoA + 1-isoheptadecanoyl-sn-glycerol 3-phosphate (15-methyl-hexadecanoyl, iso-C17) => Coenzyme A + 1,2-diisoheptadecanoyl-sn-glycerol 3-phosphate (15-methyl-hexadecanoyl, iso-C17)  (cytosol)
   Genes: 0000000.0.peg.4440

66. isoheptadecanoyl-phosphatidate cytidylyltransferase (DASYNI17), EC 2.7.7.41
   proton + 1,2-diisoheptadecanoyl-sn-glycerol 3-phosphate (15-methyl-hexadecanoyl, iso-C17) + CTP => Diphosphate + CDP-1,2-diisoheptadecanoylglycerol (15-methyl-hexadecanoyl, iso-C17)  (cytosol)
   Genes: 0000000.0.peg.1793

67. isoheptadecanoyl-CDPdiacylglycerol-serine O-phosphatidyltransferase (PSSAI17), EC 2.7.8.8
   L-serine + CDP-1,2-diisoheptadecanoylglycerol (15-methyl-hexadecanoyl, iso-C17) => proton + CMP + Phosphatidylserine (15-methyl-hexadecanoyl, iso-C17)  (cytosol)
   Genes: 0000000.0.peg.3385

68. isoheptadecanoyl-phosphatidylserine decarboxylase (PSDI17), EC 4.1.1.65
   proton + Phosphatidylserine (15-methyl-hexadecanoyl, iso-C17) => carbon dioxide + Phosphatidylethanolamine (15-methyl-hexadecanoyl, iso-C17)  (cytosol)
   Genes: 0000000.0.peg.3386

69. isohexadecanoyl-1-acylglycerol-3-phosphate O-acyltransferase (ACOAAGPATI16), EC 2.3.1.51
   fa6coa,Iso-C16:0 CoA Isohexadecanoyl-CoA + 1-isohexadecanoyl-sn-glycerol 3-phosphate (14-methyl-pentadecanoyl, iso-C16) => proton + Coenzyme A + 1,2-diisohexadecanoyl-sn-glycerol 3-phosphate (14-methyl-pentadecanoyl, iso-C16)  (cytosol)
   Genes: 0000000.0.peg.4440

70. isohexadecanoyl-phosphatidate cytidylyltransferase (DASYNI16), EC 2.7.7.41
   proton + 1,2-diisohexadecanoyl-sn-glycerol 3-phosphate (14-methyl-pentadecanoyl, iso-C16) + CTP => Diphosphate + CDP-1,2-diisohexadecanoylglycerol (14-methyl-pentadecanoyl, iso-C16)  (cytosol)
   Genes: 0000000.0.peg.1793

71. isohexadecanoyl-CDPdiacylglycerol-serine O-phosphatidyltransferase (PSSAI16), EC 2.7.8.8
   L-serine + CDP-1,2-diisohexadecanoylglycerol (14-methyl-pentadecanoyl, iso-C16) => proton + CMP + Phosphatidylserine (14-methyl-pentadecanoyl, iso-C16)  (cytosol)
   Genes: 0000000.0.peg.3385

72. isohexadecanoyl-phosphatidylserine decarboxylase (PSDI16), EC 4.1.1.65
   proton + Phosphatidylserine (14-methyl-pentadecanoyl, iso-C16) => carbon dioxide + Phosphatidylethanolamine (14-methyl-pentadecanoyl, iso-C16)  (cytosol)
   Genes: 0000000.0.peg.3386

73. anteisopentadecanoyl-1-acylglycerol-3-phosphate O-acyltransferase (ACOAAGPATAI15), EC 2.3.1.51
   1-anteisopentadecanoyl-sn-glycerol 3-phosphate (12-methyl-tetradecanoyl, anteiso-C15) + fa4coa,Anteiso-C15:0 CoA Anteisopentadecanoyl-CoA => proton + Coenzyme A + 1,2-dianteisopentadecanoyl-sn-glycerol 3-phosphate (12-methyl-tetradecanoyl, anteiso-C15)  (cytosol)
   Genes: 0000000.0.peg.4440

74. anteisopentadecanoyl-phosphatidate cytidylyltransferase (DASYNAI15), EC 2.7.7.41
   proton + 1,2-dianteisopentadecanoyl-sn-glycerol 3-phosphate (12-methyl-tetradecanoyl, anteiso-C15) + CTP => Diphosphate + CDP-1,2-dianteisopentadecanoylglycerol (12-methyl-tetradecanoyl, anteiso-C15)  (cytosol)
   Genes: 0000000.0.peg.1793

75. anteisopentadecanoyl-CDPdiacylglycerol-serine O-phosphatidyltransferase (PSSAAI15), EC 2.7.8.8
   L-serine + CDP-1,2-dianteisopentadecanoylglycerol (12-methyl-tetradecanoyl, anteiso-C15) => proton + CMP + Phosphatidylserine (12-methyl-tetradecanoyl, anteiso-C15)  (cytosol)
   Genes: 0000000.0.peg.3385

76. anteisopentadecanoyl-phosphatidylserine decarboxylase (PSDAI15), EC 4.1.1.65
   proton + Phosphatidylserine (12-methyl-tetradecanoyl, anteiso-C15) => carbon dioxide + Phosphatidylethanolamine (12-methyl-tetradecanoyl, anteiso-C15)  (cytosol)
   Genes: 0000000.0.peg.3386

77. anteisoheptadecanoyl-1-acylglycerol-3-phosphate O-acyltransferase (ACOAAGPATAI17), EC 2.3.1.51
   1-anteisoheptadecanoyl-sn-glycerol 3-phosphate (14-methyl-hexadecanoyl, anteiso-C17) + fa12coa,Anteiso-C17:0 CoA Anteisoheptadecanoyl-CoA => Coenzyme A + 1,2-dianteisoheptadecanoyl-sn-glycerol 3-phosphate (14-methyl-hexadecanoyl, anteiso-C17)  (cytosol)
   Genes: 0000000.0.peg.4440

78. anteisoheptadecanoyl-phosphatidate cytidylyltransferase (DASYNAI17), EC 2.7.7.41
   proton + 1,2-dianteisoheptadecanoyl-sn-glycerol 3-phosphate (14-methyl-hexadecanoyl, anteiso-C17) + CTP => Diphosphate + CDP-1,2-dianteisoheptadecanoylglycerol (14-methyl-hexadecanoyl, anteiso-C17)  (cytosol)
   Genes: 0000000.0.peg.1793

79. anteisoheptadecanoyl-CDPdiacylglycerol-serine O-phosphatidyltransferase (PSSAAI17), EC 2.7.8.8
   L-serine + CDP-1,2-dianteisoheptadecanoylglycerol (14-methyl-hexadecanoyl, anteiso-C17) => proton + CMP + Phosphatidylserine (14-methyl-hexadecanoyl, anteiso-C17)  (cytosol)
   Genes: 0000000.0.peg.3385

80. anteisoheptadecanoyl-phosphatidylserine decarboxylase (PSDAI17), EC 4.1.1.65
   proton + Phosphatidylserine (14-methyl-hexadecanoyl, anteiso-C17) => carbon dioxide + Phosphatidylethanolamine (14-methyl-hexadecanoyl, anteiso-C17)  (cytosol)
   Genes: 0000000.0.peg.3386

81. apolipoprotein N acyl transferase (APAT), EC 2.3.1.-
   Water + 2,3,4,5-Tetrahydrodipicolinate + Acetyl-CoA <=> Coenzyme A + N Acetyl L 2 amino 6 oxopimelate  (cytosol)
   Genes: 469591.4.peg.4339

82. myristoyl-cardiolipin synthase (CLPNS140), EC 2.7.8.-
   2 Phosphatidylglycerol (ditetradecanoyl, n-C14:0) <=> Glycerol + cardiolipin (tetratetradecanoyl, n-C14:0)  (cytosol)
   Genes: 0000000.0.peg.3306

83. palmitoyl-cardiolipin synthase (CLPNS160), EC 2.7.8.-
   2 Phosphatidylglycerol (dihexadecanoyl, n-C16:0) <=> Glycerol + cardiolipin (tetrahexadecanoyl, n-C16:0)  (cytosol)
   Genes: 0000000.0.peg.3306

84. stearoyl-cardiolipin synthase (CLPNS180), EC 2.7.8.-
   2 Phosphatidylglycerol (dioctadecanoyl, n-C18:0) <=> Glycerol + cardiolipin (tetraoctadecanoyl, n-C18:0)  (cytosol)
   Genes: 0000000.0.peg.3306

85. anteisopentadecanoyl-cardiolipin synthase (CLPNSAI15), EC 2.7.8.-
   2 Phosphatidylglycerol (12-methyl-tetradecanoyl, anteiso-C15) <=> Glycerol + cardiolipin (12-methyl-tetradecanoyl, anteiso-C15)  (cytosol)
   Genes: 0000000.0.peg.3306

86. anteisoheptadecanoyl-cardiolipin synthase (CLPNSAI17), EC 2.7.8.-
   2 Phosphatidylglycerol (14-methyl-hexadecanoyl, anteiso-C17) <=> Glycerol + cardiolipin (14-methyl-hexadecanoyl, anteiso-C17)  (cytosol)
   Genes: 0000000.0.peg.3306

87. isotetradecanoyl-cardiolipin synthase (CLPNSI14), EC 2.7.8.-
   2 Phosphatidylglycerol (12-methyltridecanoyl, iso-C14) <=> Glycerol + cardiolipin (12-methyl-tridecanoyl, iso-C14)  (cytosol)
   Genes: 0000000.0.peg.3306

88. isopentadecanoyl-cardiolipin synthase (CLPNSI15), EC 2.7.8.-
   2 Phosphatidylglycerol (13-methyltetradecanoyl, iso-C15) <=> Glycerol + cardiolipin (13-methyl-tetradecanoyl, iso-C15)  (cytosol)
   Genes: 0000000.0.peg.3306

89. isohexadecanoyl-cardiolipin synthase (CLPNSI16), EC 2.7.8.-
   2 Phosphatidylglycerol (14-methylpentadecanoyl, iso-C16) <=> Glycerol + cardiolipin (14-methyl-pentadecanoyl, iso-C16)  (cytosol)
   Genes: 0000000.0.peg.3306

90. isoheptadecanoyl-cardiolipin synthase (CLPNSI17), EC 2.7.8.-
   2 Phosphatidylglycerol (15-methyl-hexadecanoyl, iso-C17) <=> Glycerol + cardiolipin (15-methyl-hexadecanoyl, iso-C17)  (cytosol)
   Genes: 0000000.0.peg.3306